One subsystem of 224308.43 (emmamglass/ProbioticsAndWomensHealth), a genome-scale metabolic model of Bacillus subtilis subsp. subtilis str. 168: 9 reactions and 11 genes.
The model file names no subsystems; reactions are grouped by the subsystem or pathway that their identifiers have in BiGG, VMH, KEGG or MetaCyc, so a group may be only a fragment of its pathway.
Gene identifiers with a prefix, such as bsu:BSU24120, appear to be sequence matches in KEGG and can belong to other species.

- Methylisocitrate <-> Pyruvate + Succinate in the cytosol. (2S,3R)-3-Hydroxybutane-1,2,3-tricarboxylate pyruvate-lyase (EC 4.1.3.30), encoded by bsu:BSU24120.
- 2-Methylcitrate <-> cis-2-Methylaconitate + H2O in the cytosol. 2-Hydroxybutane-1,2,3-tricarboxylate hydro-lyase (EC 4.2.1.79), encoded by bsu:BSU24130.
- Acetate + Acetoacetyl-CoA <-> Acetyl-CoA + Acetoacetate in the cytosol. Acetoacetyl-CoA:acetate CoA-transferase (EC 2.8.3.-, 2.8.3.8), encoded by bsl:A7A1_2844 or bsh:BSU6051_19720.
- Propionate + ATP -> Propionyladenylate + PPi in the cytosol. ATP:propanoate adenyltransferase (EC 6.2.1.1, 6.2.1.17), encoded by bsu:BSU29680 or bsu:BSU29560.
- CoA + Propionyladenylate <-> AMP + H+ + Propionyl-CoA in the cytosol. Propionyladenylate:Coa Propionyltransferase (EC 6.2.1.1, 6.2.1.17), encoded by bsu:BSU29680 or bsu:BSU29560.
- Propionyl-CoA + Phosphate <-> Propionyl phosphate + CoA in the cytosol. PTAALT-RXN (EC 2.3.1.-, 2.3.1.222, 2.3.1.8), encoded by bsu:BSU37660.
- ATP + Propionate <-> ADP + Propionyl phosphate in the cytosol. ATP:propanoate phosphotransferase (EC 2.7.2.1, 2.7.2.15), encoded by bsp:U712_14615 or achr:C2U31_11105.
- 2-Hydroxybutyrate + NAD <-> NADH + H+ + 2-Oxobutyrate in the cytosol. 2-Hydroxybutyrate:NAD+ oxidoreductase (EC 1.1.1.27), encoded by bsu:BSU03050.
- Glycerone-phosphate -> Phosphate + 2-Oxopropanal in the cytosol. Glycerone-Phosphate Phosphate-Lyase (Methylglyoxal-Forming) (EC 4.2.3.3), encoded by bsu:BSU22480.

Genes: bsu:BSU24120, bsu:BSU37660, bsu:BSU24130, bsl:A7A1_2844, bsh:BSU6051_19720, bsu:BSU29680, bsu:BSU29560, bsu:BSU03050, bsu:BSU22480, bsp:U712_14615, achr:C2U31_11105

Subsystem: Propanoate metabolism